Transport reactions in Homo sapiens (part 17 of 21)
Subsystem of blankName (saracardoso/Metabolic_Models), a genome-scale metabolic model of Homo sapiens. It holds 4034 reactions and 586 genes.

reaction | equation | compartment | EC | gene rule | PMID
MAR11298: Extracellular Transport of gncore  1 | glcnac-alpha-1,4-core 1 [cytosol] => glcnac-alpha-1,4-core 1 [extracellular] | several | - | - | - Closed in the default model.
MAR11357: Transport of 3-(4-Hydroxyphenyl)Lactate, Mitochondrial | 4-hydroxyphenyllactate [cytosol] + H+ [cytosol] <=> H+ [mitochondria] + 4-hydroxyphenyllactate [mitochondria] | several | - | - | -
MAR11358: Transport of 3-Hydroxy-Isobutyrate, Mitochondrial | 3-hydroxyisobutyrate [mitochondria] => 3-hydroxyisobutyrate [cytosol] | several | - | - | -
MAR09969: Transport of 3-Hydroxy-2-Methylpropanoate, Diffusion | 3-hydroxyisobutyrate [cytosol] <=> 3-hydroxyisobutyrate [extracellular] | several | 3.1.1.4 | - | -
MAR11359: Transport of 3-Hydroxypropionate, Mitochondrial | hydracrylate [cytosol] <=> hydracrylate [mitochondria] | several | - | - | -
MAR11360: Transport of N-Acetyl-L-Glutamate, Mitochondrial | N-acetyl-L-glutamate [cytosol] => N-acetyl-L-glutamate [mitochondria] | several | 6.2.1.2 | - | - Closed in the default model.
MAR11362: Transport of L-Homoserine, Mitochondrial | homoserine [mitochondria] => homoserine [cytosol] | several | - | - | - Closed in the default model.
MAR11363: Transport of Phosphatidyl Glycerol Phosphate, Mitochondrial | PGP-CL pool [mitochondria] <=> PGP-CL pool [cytosol] | several | 6.2.1.2 | - | -
MAR11364: Transport of O-Methylhippurate, Extracellular | O-methylhippurate [cytosol] => O-methylhippurate [extracellular] | several | - | - | 4436409 Closed in the default model.
MAR11366: Transport of Prostaglandin E2, Endoplasmatic Reticulum | prostaglandin E2 [endoplasmic reticulum] => prostaglandin E2 [cytosol] | several | 6.2.1.2 | - | - Closed in the default model.
MAR11367: Transport of Prostaglandin E2, Mitochondrial | prostaglandin E2 [mitochondria] => prostaglandin E2 [cytosol] | several | - | - | - Closed in the default model.
MAR11370: Transport of 5Alpha-Cholest-7-En-3Beta-Ol, Endoplasmatic Reticulum | lathosterol [cytosol] <=> lathosterol [endoplasmic reticulum] | several | - | - | -
MAR11371: Transport of Phosphatidylglycerol, Endoplasmatic Reticulum | PG-CL pool [mitochondria] <=> PG-CL pool [cytosol] | several | - | - | -
MAR01607: Phosphatidylglycerol Transport | PG-CL pool [extracellular] <=> PG-CL pool [cytosol] | several | 3.1.3.18 | - | 2164460, 6290284
MAR09897: Phosphatidylglycerol Transport by ABCa3 | ATP [cytosol] + H2O [cytosol] + PG-CL pool [cytosol] => ADP [cytosol] + H+ [cytosol] + Pi [cytosol] + PG-CL pool [extracellular] | several | - | ABCA3 | - Closed in the default model.
MAR11372: Transport of Phosphorylase-Limit Dextrin | glycogenin G4G4 [cytosol] => glycogenin G4G4 [extracellular] | several | - | - | - Closed in the default model.
MAR11374: Transport of 3Alpha, 7Alpha-Dihydroxy-5Beta-Cholestanate, Active Transport | 3alpha,7alpha-dihydroxy-5beta-cholestanate [cytosol] + ATP [cytosol] + H2O [cytosol] => ADP [cytosol] + H+ [cytosol] + Pi [cytosol] + 3alpha,7alpha-dihydroxy-5beta-cholestanate [extracellular] | several | - | ABCB11 or ABCC3 or ABCC11 | 19498215 Closed in the default model.
MAR11375: Transport of 3Alpha, 7Alpha-Dihydroxy-5Beta-Cholestanate, Sodium Symport | 3alpha,7alpha-dihydroxy-5beta-cholestanate [cytosol] + Na+ [cytosol] <=> Na+ [extracellular] + 3alpha,7alpha-dihydroxy-5beta-cholestanate [extracellular] | several | - | SLC10A1 | 19498215
MAR11377: Transport of 3Alpha, 7Alpha, 12Alpha-Trihydroxy-5Beta-Cholestanoate, Active Transport | 3alpha,7alpha,12alpha-trihydroxy-5beta-cholestanate [cytosol] + ATP [cytosol] + H2O [cytosol] => ADP [cytosol] + H+ [cytosol] + Pi [cytosol] + 3alpha,7alpha,12alpha-trihydroxy-5beta-cholestanate [extracellular] | several | - | ABCB11 or ABCC3 or ABCC11 | 19498215 Closed in the default model.
MAR11378: Transport of 3Alpha, 7Alpha, 12Alpha-Trihydroxy-5Beta-Cholestanoate, Sodium Symport | 3alpha,7alpha,12alpha-trihydroxy-5beta-cholestanate [cytosol] + Na+ [cytosol] <=> Na+ [extracellular] + 3alpha,7alpha,12alpha-trihydroxy-5beta-cholestanate [extracellular] | several | - | SLC10A1 | 19498215
MAR11380: Transport of 5Beta-Cholestane-3Alpha, 7Alpha, 26-Triol, Active Transport | 5beta-cholestane-3alpha,7alpha,26-triol [cytosol] + ATP [cytosol] + H2O [cytosol] => ADP [cytosol] + H+ [cytosol] + Pi [cytosol] + 5beta-cholestane-3alpha,7alpha,26-triol [extracellular] | several | - | ABCB11 or ABCC3 or ABCC11 | 19498215 Closed in the default model.
MAR11381: Transport of 5Beta-Cholestane-3Alpha, 7Alpha, 26-Triol, Sodium Symport | 5beta-cholestane-3alpha,7alpha,26-triol [cytosol] + Na+ [cytosol] => Na+ [extracellular] + 5beta-cholestane-3alpha,7alpha,26-triol [extracellular] | several | - | SLC10A1 | 19498215 Closed in the default model.
MAR11388: Transport of 7-Ketolithocholate, Active Transport | ATP [cytosol] + H2O [cytosol] + 7-Ketolithocholate [cytosol] => ADP [cytosol] + H+ [cytosol] + Pi [cytosol] + 7-Ketolithocholate [extracellular] | several | - | ABCB11 or ABCC3 or ABCC11 | 19498215 Closed in the default model.
MAR11389: Transport of 7-Ketolithocholate, Sodium Symport | Na+ [cytosol] + 7-Ketolithocholate [cytosol] => Na+ [extracellular] + 7-Ketolithocholate [extracellular] | several | - | SLC10A1 | 19498215 Closed in the default model.
MAR11412: Transport of Glycylleucine by the Apical Pept1 Amino Acid Transporters | H+ [extracellular] + Glycylleucine [extracellular] => H+ [cytosol] + Glycylleucine [cytosol] | several | - | SLC15A1 | 7858848, 14965252, 14977407, 10330047 Closed in the default model.
MAR11411: Hydrolysis of Glycylleucine | H2O + Glycylleucine => glycine + leucine | cytosol | - | DPEP1 or CNDP2 | 4074331, 964683 Closed in the default model.
MAR11442: Transport of Phenylpyruvate via Proton Symport | H+ [extracellular] + phenylpyruvate [extracellular] <=> H+ [cytosol] + phenylpyruvate [cytosol] | several | - | SLC16A7 or SLC16A3 or SLC16A1 | 4418160
MAR11443: Transport of Phenylpyruvate via Proton Symport, Mitochondrial | H+ [mitochondria] + phenylpyruvate [mitochondria] <=> H+ [cytosol] + phenylpyruvate [cytosol] | several | - | MPC1 and MPC2 | 22883228, 25748677
MAR11445: Transport 3-Methoxy-4-Hydroxymandelate, Extracellular | vanillylmandelate [cytosol] => vanillylmandelate [extracellular] | several | - | - | 15317907
MAR11447: Transport of Glyoxylate, Extracellular | glyoxalate [cytosol] => glyoxalate [extracellular] | several | - | - | 17055076, 23966945
MAR11449: 2-Methylbutyrylglycine Transport, Mitochondrial | 2-methylbutyrylglycine [mitochondria] => 2-methylbutyrylglycine [cytosol] | several | - | - | - Closed in the default model.
MAR11452: 3-Methyl-Crotonyl-Glycine Transport, Mitochondrial | 3-methylcrotonoylglycine [mitochondria] => 3-methylcrotonoylglycine [cytosol] | several | - | - | - Closed in the default model.
MAR11455: Isovalerylglycine Transport, Mitochondrial | isovalerylglycine [mitochondria] => isovalerylglycine [cytosol] | several | - | - | -
MAR11459: Transport of N-Acetyl-Tyrosine into Cytosol | N-Acetyl-Tyrosine [mitochondria] => N-Acetyl-Tyrosine [cytosol] | several | - | - | 7705801, 2507878, 11005799 Closed in the default model.
MAR11460: Secretion of N-Acetyl-Tyrosine | N-Acetyl-Tyrosine [cytosol] => N-Acetyl-Tyrosine [extracellular] | several | - | - | 7705801, 2507878, 11005799 Closed in the default model.
MAR11465: Transport of Succinylacetone | Succinylacetone [cytosol] => Succinylacetone [extracellular] | several | - | - | -
MAR11471: Transport of Acetyl-Vanilalanine | N-Acetylvanilalanine [mitochondria] => N-Acetylvanilalanine [cytosol] | several | - | - | - Closed in the default model.
MAR11472: Secretion of Acetyl-Vanilalanine | N-Acetylvanilalanine [cytosol] => N-Acetylvanilalanine [extracellular] | several | - | - | - Closed in the default model.
MAR11473: Secretion of Vanil-Lactate | Vanil-Lactate [cytosol] => Vanil-Lactate [extracellular] | several | - | - | - Closed in the default model.
MAR11477: Transport of 2-Hydroxy-3-Methyl-Valerate | 2-Hydroxy-3-Methyl-Valerate [cytosol] => 2-Hydroxy-3-Methyl-Valerate [extracellular] | several | - | - | - Closed in the default model.
MAR11480: Transport of 2-Hydroxy-Isovalerate | 2-Hydroxy-Isovalerate [cytosol] <=> 2-Hydroxy-Isovalerate [extracellular] | several | - | - | -
MAR11483: Transport of 2-Methyl-3-Hydroxy-Butyrate, Mitochondrial | 2-Methyl-3-Hydroxy-Butyrate [mitochondria] => 2-Methyl-3-Hydroxy-Butyrate [cytosol] | several | - | - | - Closed in the default model.
MAR11484: Transport of 2-Methyl-3-Hydroxy-Butyrate, Extracellular | 2-Methyl-3-Hydroxy-Butyrate [cytosol] => 2-Methyl-3-Hydroxy-Butyrate [extracellular] | several | - | - | - Closed in the default model.
MAR11488: Transport of 2-Methyl-3-Oxo-Valerate, Mitochondrial | 2-Methyl-3-Oxo-Valerate [mitochondria] => 2-Methyl-3-Oxo-Valerate [cytosol] | several | - | - | -
MAR11490: Transport of 2-Methyl-3-Hydroxy-Valerate | 2-Methyl-3-Hydroxy-Valerate [cytosol] => 2-Methyl-3-Hydroxy-Valerate [extracellular] | several | - | - | -
MAR11493: Transport of 3-Hydroxy-3-Methyl-Glutarate | 3-Hydroxy-3-Methyl-Glutarate [cytosol] => 3-Hydroxy-3-Methyl-Glutarate [extracellular] | several | - | - | -
MAR11496: Transport of 3-Methyl-Glutaconate, Mitochondrial | 3-Methyl-Glutaconate [mitochondria] => 3-Methyl-Glutaconate [cytosol] | several | - | - | - Closed in the default model.
MAR11497: Transport of 3-Methyl-Glutaconate, Extracellular | 3-Methyl-Glutaconate [cytosol] => 3-Methyl-Glutaconate [extracellular] | several | - | - | - Closed in the default model.
MAR11500: Transport of 3-Methyl-Glutarate | 3-Methyl-Glutarate [cytosol] => 3-Methyl-Glutarate [extracellular] | several | - | - | - Closed in the default model.
MAR11503: Transport of Propionyl-Glycine, Mitochondrial | Propionyl-Glycine [mitochondria] => Propionyl-Glycine [cytosol] | several | - | - | - Closed in the default model.
MAR11504: Transport of Propionyl-Glycine, Extracellular | Propionyl-Glycine [cytosol] => Propionyl-Glycine [extracellular] | several | - | - | - Closed in the default model.
MAR11507: Transport of Mevalonate-Lactone | Mevalonate-Lactone [cytosol] => Mevalonate-Lactone [extracellular] | several | - | - | 11522061 Closed in the default model.
MAR11510: Transport of Tiglylglycine, Mitochondrial | Tiglyl Glycine [mitochondria] => Tiglyl Glycine [cytosol] | several | - | - | - Closed in the default model.
MAR11511: Transport of Tiglylglycine, Extracellular | Tiglyl Glycine [cytosol] => Tiglyl Glycine [extracellular] | several | - | - | - Closed in the default model.
MAR11516: Transport of 3-Hydroxy-Glutarate, Mitochondrial | 3-Hydroxy-Glutarate [mitochondria] => 3-Hydroxy-Glutarate [cytosol] | several | - | - | 16573641, 18348873, 16111821
MAR11517: Transport of 3-Hydroxy-Glutarate, Extracellular | 3-Hydroxy-Glutarate [cytosol] => 3-Hydroxy-Glutarate [extracellular] | several | - | - | 16573641, 18348873, 16111821 Closed in the default model.
MAR11522: Transport of Glutaconate, Mitochondrial | Glutaconate [mitochondria] => Glutaconate [cytosol] | several | - | - | 15922108 Closed in the default model.
MAR11523: Transport of Glutaconate, Extracellular | Glutaconate [cytosol] => Glutaconate [extracellular] | several | - | - | 15922108 Closed in the default model.
MAR11526: Transport of 3-Hydroxy-Isovalerate, Mitochondrial | 3-Hydroxyisovaleric Acid [mitochondria] => 3-Hydroxyisovaleric Acid [cytosol] | several | - | - | 4684367, 7116632 Closed in the default model.
MAR11527: Transport of 3-Hydroxy-Isovalerate, Extracellular | 3-Hydroxyisovaleric Acid [cytosol] => 3-Hydroxyisovaleric Acid [extracellular] | several | - | - | 4684367, 7116632 Closed in the default model.
MAR11531: Transport of 3-Hydroxy-Adipate, Peroxisomal | 3-Hydroxy-Adipate [peroxisome] => 3-Hydroxy-Adipate [cytosol] | several | - | - | 2739576 Closed in the default model.
MAR11532: Transport of 3-Hydroxy-Adipate, Extracellular | 3-Hydroxy-Adipate [cytosol] => 3-Hydroxy-Adipate [extracellular] | several | - | - | 2739576 Closed in the default model.
MAR11536: Transportof 3-Hydroxy-Sebacic Acid, Peroxisomal | 3-Hydroxy-Sebacic Acid [peroxisome] => 3-Hydroxy-Sebacic Acid [cytosol] | several | - | - | 8295400, 14708889, 1444166 Closed in the default model.
MAR11537: Transport of 3-Hydroxy-Sebacic Acid, Extracellular | 3-Hydroxy-Sebacic Acid [cytosol] => 3-Hydroxy-Sebacic Acid [extracellular] | several | 2.3.1.1 | - | 8295400, 14708889, 1444166 Closed in the default model.
MAR11541: Transport of 3-Hydoxy-Suberic Acid, Peroxisomal | 3-Hydoxy-Suberic Acid [peroxisome] => 3-Hydoxy-Suberic Acid [cytosol] | several | - | - | 2001377 Closed in the default model.
MAR11542: Transport of 3-Hydoxy-Suberic Acid, Extracellular | 3-Hydoxy-Suberic Acid [cytosol] => 3-Hydoxy-Suberic Acid [extracellular] | several | - | - | 2001377 Closed in the default model.
MAR11546: Transport of 5-Hydroxy-Hexanoate, Extracellular | 5-Hydroxyhexanoic Acid [cytosol] => 5-Hydroxyhexanoic Acid [extracellular] | several | 2.6.1.2 | - | 8371066 Closed in the default model.
MAR11549: Transport of 7-Hydroxy-Octanoate, Extracellular | 7-Hydroxy-Octanoate [cytosol] => 7-Hydroxy-Octanoate [extracellular] | several | - | - | 8799296, 2094705 Closed in the default model.
MAR11553: Transport of Ethylmalonic Acid | Ethylmalonic Acid [cytosol] => Ethylmalonic Acid [extracellular] | several | - | - | 500826, 8283379, 22133302, 8725270 Closed in the default model.
MAR11556: Transport of Hexanoyl-Glycine | Hexanoyl-Glycine [cytosol] => Hexanoyl-Glycine [extracellular] | several | - | - | 500826, 8283379, 22133302, 8725270 Closed in the default model.
MAR11560: Transport of Methyl-Succinate | Methyl-Succinate [cytosol] => Methyl-Succinate [extracellular] | several | - | - | 8799296, 2094705 Closed in the default model.
MAR11563: Transport of Suberyl-Glycine | Suberyl-Glycine [cytosol] => Suberyl-Glycine [extracellular] | several | - | - | 2775902, 947635 Closed in the default model.
MAR11566: Transport of 4-Hydroxy-Butyrate, Mitochondrial | 4-Hydroxy-Butyrate [mitochondria] => 4-Hydroxy-Butyrate [cytosol] | several | - | - | 9553943, 3126356
MAR11567: Transport of 4-Hydroxy-Butyrate, Extracellular | 4-Hydroxy-Butyrate [cytosol] => 4-Hydroxy-Butyrate [extracellular] | several | - | - | 9553943, 3126356
MAR11572: 1-Alkyl 2-Acylglycerol 3-Phosphocholine Transport | 1-alkyl-2-lysoglycerol-3-phosphocholine [cytosol] + ATP [cytosol] + H2O [cytosol] => 1-alkyl-2-lysoglycerol-3-phosphocholine [extracellular] + ADP [cytosol] + H+ [cytosol] + Pi [cytosol] | several | 3.6.3.44, 3.6.3.1 | ABCB4 or ATP8B1 or ATP8B2 or ABCA1 or ATP10A | 9070263, 11355874, 25947375 Closed in the default model.
MAR11582: Transport of 1-Alkyl 2-Acteylglycerol 3-Phosphocholine | 2-acetyl-1-alkyl-sn-glycero-3-phosphocholine [cytosol] + ATP [cytosol] + H2O [cytosol] => 2-acetyl-1-alkyl-sn-glycero-3-phosphocholine [extracellular] + ADP [cytosol] + H+ [cytosol] + Pi [cytosol] | several | 3.6.3.44, 3.6.3.1 | ABCB4 or ATP8B1 or ATP8B2 or ABCA1 or ATP10A | 9070263, 11355874, 25947375 Closed in the default model.
MAR11629: Transport of Sphingomyeline | SM pool [cytosol] => SM pool [extracellular] | several | - | - | -
MAR11648: Extracellular Transport of Digalactosylceramidesulfate, Active Transport | ATP [cytosol] + digalactosylceramidesulfate [cytosol] + H2O [cytosol] => ADP [cytosol] + digalactosylceramidesulfate [extracellular] + H+ [cytosol] + Pi [cytosol] | several | 3.6.3.44 | ABCB1 or ABCC1 | - Closed in the default model.
MAR11695: Extracellular Transport of Sphingomyeline, Active Transport | ATP [cytosol] + H2O [cytosol] + SM pool [cytosol] => ADP [cytosol] + H+ [cytosol] + Pi [cytosol] + SM pool [extracellular] | several | 3.6.3.44 | ABCB1 or ABCC1 | - Closed in the default model.
MAR11733: Transport of 2-Hydroxy-Glutarate, Extracellular | 2-Hydroxy-Glutarate [cytosol] => 2-Hydroxy-Glutarate [extracellular] | several | - | - | 16573641 Closed in the default model.
MAR11735: Transport of Glutarate, Extracellular | Glutarate [cytosol] => Glutarate [extracellular] | several | - | - | - Closed in the default model.
MAR11737: Transport of 7Z, 10Z-Hexadecadienoic Acid into Cytosol | 7Z,10Z-Hexadecadienoic Acid [mitochondria] + H+ [inner mitochondria] => H+ [mitochondria] + 7Z,10Z-Hexadecadienoic Acid [cytosol] | several | - | UCP1 | 20388489, 18628202, 11446442, 10428973 Closed in the default model.
MAR11738: Transport of 7Z, 10Z-Hexadecadienoic Acid into Extracellular Space | ATP [cytosol] + H2O [cytosol] + 7Z,10Z-Hexadecadienoic Acid [cytosol] => ADP [cytosol] + H+ [cytosol] + Pi [cytosol] + 7Z,10Z-Hexadecadienoic Acid [extracellular] | several | - | - | 24653705, 9831619, 5555776, 23104810 Closed in the default model.
MAR11741: Transport of 7, 10, 13-Hexadecatrienoic Acid into Cytosol | (Z,Z,Z)-7,10,13-Hexadecatrienoic Acid [mitochondria] + H+ [inner mitochondria] => H+ [mitochondria] + (Z,Z,Z)-7,10,13-Hexadecatrienoic Acid [cytosol] | several | - | UCP1 | 20388489, 18628202, 11446442, 10428973 Closed in the default model.
MAR11742: Transport of 7, 10, 13-Hexadecatrienoic Acid into Extracellular Space | ATP [cytosol] + H2O [cytosol] + (Z,Z,Z)-7,10,13-Hexadecatrienoic Acid [cytosol] => ADP [cytosol] + H+ [cytosol] + Pi [cytosol] + (Z,Z,Z)-7,10,13-Hexadecatrienoic Acid [extracellular] | several | - | - | 24653705, 9831619, 5555776, 23104810 Closed in the default model.
MAR11746: Transport of Trans-Delta-2-Heptadecanoic Acid, Mitochondrial | Trans-Delta-2-Heptadecanoic Acid [mitochondria] + H+ [inner mitochondria] => H+ [mitochondria] + Trans-Delta-2-Heptadecanoic Acid [cytosol] | several | - | UCP1 | 20388489, 18628202, 11446442, 10428973 Closed in the default model.
MAR11747: Transport of Trans-Delta-2-Heptadecanoic Acid, Extracellular | ATP [cytosol] + H2O [cytosol] + Trans-Delta-2-Heptadecanoic Acid [cytosol] => ADP [cytosol] + H+ [cytosol] + Pi [cytosol] + Trans-Delta-2-Heptadecanoic Acid [extracellular] | several | - | - | 24653705, 9831619, 5555776, 23104810 Closed in the default model.
MAR11750: Transport of Trans, Cis, Cis-2, 11, 14-Eicosatrienoic Acid | ATP [cytosol] + H2O [cytosol] + Trans,Cis,Cis-2,11,14-Eicosatrienoic Acid [cytosol] => ADP [cytosol] + H+ [cytosol] + Pi [cytosol] + Trans,Cis,Cis-2,11,14-Eicosatrienoic Acid [extracellular] | several | - | - | - Closed in the default model.
MAR11753: Transport of 5, 8, 11, 14, 17-Eicosapentenoic Acid, Mitochondrial | 5,8,11,14,17-Eicosapentenoic Acid [mitochondria] + H+ [inner mitochondria] => H+ [mitochondria] + 5,8,11,14,17-Eicosapentenoic Acid [cytosol] | several | - | UCP1 | 20388489, 18628202, 11446442, 10428973 Closed in the default model.
MAR11754: Transport of 5, 8, 11, 14, 17-Eicosapentenoic Acid, Extracellular Space | ATP [cytosol] + H2O [cytosol] + 5,8,11,14,17-Eicosapentenoic Acid [cytosol] => ADP [cytosol] + H+ [cytosol] + Pi [cytosol] + 5,8,11,14,17-Eicosapentenoic Acid [extracellular] | several | - | - | 24653705, 9831619, 5555776, 23104810 Closed in the default model.
MAR11757: Transport of Androst-4-Ene-3, 17-Dione, Extracellular | 4-androstene-3,17-dione [cytosol] + ATP [cytosol] + H2O [cytosol] => ADP [cytosol] + H+ [cytosol] + Pi [cytosol] + 4-androstene-3,17-dione [extracellular] | several | - | ABCB1 | 15290871
MAR11761: Transport of 5Alpha-Androstane-3Alpha, 17Beta-Diol, Extracellular | 5alpha-androstane-3alpha,17beta-diol [cytosol] + ATP [cytosol] + H2O [cytosol] => ADP [cytosol] + H+ [cytosol] + Pi [cytosol] + 5alpha-androstane-3alpha,17beta-diol [extracellular] | several | - | ABCB1 | 15290871
MAR11762: Transport of 2-Hydroxyestradiol-17Beta, Extracellular | 2-hydroxyestradiol-17beta [cytosol] + ATP [cytosol] + H2O [cytosol] => ADP [cytosol] + H+ [cytosol] + Pi [cytosol] + 2-hydroxyestradiol-17beta [extracellular] | several | - | ABCB1 | 15290871 Closed in the default model.
MAR11763: Transport of 2-Methoxyestrone, Extracellular | 2-methoxyestrone [cytosol] + ATP [cytosol] + H2O [cytosol] => ADP [cytosol] + H+ [cytosol] + Pi [cytosol] + 2-methoxyestrone [extracellular] | several | - | ABCB1 | 15290871 Closed in the default model.
MAR11764: Transport of 2-Methoxyestradiol-17Beta, Extracellular | 2-methoxyestradiol-17beta [cytosol] + ATP [cytosol] + H2O [cytosol] => ADP [cytosol] + H+ [cytosol] + Pi [cytosol] + 2-methoxyestradiol-17beta [extracellular] | several | - | ABCB1 | 15290871
MAR11765: Transport of 21-Hydroxyallopregnanolone, Extracellular | 21-hydroxyallopregnanolone [cytosol] + ATP [cytosol] + H2O [cytosol] => ADP [cytosol] + H+ [cytosol] + Pi [cytosol] + 21-hydroxyallopregnanolone [extracellular] | several | - | ABCB1 | 15290871
MAR11766: Transport of 11-Deoxycortisol, Extracellular | 11-deoxycortisol [cytosol] + ATP [cytosol] + H2O [cytosol] => ADP [cytosol] + H+ [cytosol] + Pi [cytosol] + 11-deoxycortisol [extracellular] | several | - | ABCB1 | 15290871
MAR11767: Transport of 11-Deoxycorticosterone, Extracellular | 11-deoxycorticosterone [cytosol] + ATP [cytosol] + H2O [cytosol] => ADP [cytosol] + H+ [cytosol] + Pi [cytosol] + 11-deoxycorticosterone [extracellular] | several | - | ABCB1 | 15290871
MAR11768: Transport of Pregnenolone, Extracellular | ATP [cytosol] + H2O [cytosol] + pregnenolone [cytosol] => ADP [cytosol] + H+ [cytosol] + Pi [cytosol] + pregnenolone [extracellular] | several | - | ABCB1 | 15290871
MAR11769: Transport of Allopregnanolone, Extracellular | allopregnanolone [cytosol] + ATP [cytosol] + H2O [cytosol] => ADP [cytosol] + H+ [cytosol] + Pi [cytosol] + allopregnanolone [extracellular] | several | - | ABCB1 | 15290871
MAR11770: Transport of 17Alpha-Hydroxyprogesterone, Extracellular | 17alpha-hydroxyprogesterone [cytosol] + ATP [cytosol] + H2O [cytosol] => ADP [cytosol] + H+ [cytosol] + Pi [cytosol] + 17alpha-hydroxyprogesterone [extracellular] | several | - | ABCB1 | 15290871
MAR11771: Transport of 17Alpha-Hydroxypregnenolone, Extracellular | 17alpha-hydroxypregnenolone [cytosol] + ATP [cytosol] + H2O [cytosol] => ADP [cytosol] + H+ [cytosol] + Pi [cytosol] + 17alpha-hydroxypregnenolone [extracellular] | several | - | ABCB1 | 15290871
MAR11772: Transport of 5Alpha-Pregnane-3, 20-Dione, Extracellular | 5alpha-pregnane-3,20-dione [cytosol] + ATP [cytosol] + H2O [cytosol] => ADP [cytosol] + H+ [cytosol] + Pi [cytosol] + 5alpha-pregnane-3,20-dione [extracellular] | several | - | ABCB1 | 15290871
MAR11773: Transport of Pregnenolone Sulfate, Extracellular | ATP [cytosol] + H2O [cytosol] + pregnenolone sulfate [cytosol] => ADP [cytosol] + H+ [cytosol] + Pi [cytosol] + pregnenolone sulfate [extracellular] | several | - | ABCB1 | 15290871
MAR11774: Transport of 17Alpha-Hydroxypregnenolone Sulfate, Extracellular | 17alpha-hydroxypregnenolone sulfate [cytosol] + ATP [cytosol] + H2O [cytosol] => ADP [cytosol] + H+ [cytosol] + Pi [cytosol] + 17alpha-hydroxypregnenolone sulfate [extracellular] | several | - | ABCB1 | 15290871
MAR11778: Transport (ATP-Dependent) into Extracellular Space | 4-hydroxy-2-nonenal [cytosol] + ATP [cytosol] + H2O [cytosol] => ADP [cytosol] + H+ [cytosol] + Pi [cytosol] + 4-hydroxy-2-nonenal [extracellular] | several | 3.6.3.44 | ABCC1 | 17121932
MAR11779: Transport by Glut-5 Transporter into Extracellular Space | D-glucarate [extracellular] <=> D-glucarate [cytosol] | several | - | SLC2A5 | 23084044
MAR11780: 2-Hydroxyphenylacetate Proton Symport, Cytosol | 2-hydroxyphenylacetate [cytosol] + H+ [cytosol] <=> H+ [extracellular] + 2-hydroxyphenylacetate [extracellular] | several | 3.6.3.44 | SLC16A1 | 15686408
MAR11781: N (8)-Acetylspermidinium Transport, Cytosol | N8-acetylspermidine [cytosol] <=> N8-acetylspermidine [extracellular] | several | - | SLC22A1 | 23851697
MAR11782: Facilitated Diffusion Through Uniport Oct1 into Extracellular Space | N-methylhistamine [cytosol] => N-methylhistamine [extracellular] | several | 3.6.3.44 | SLC22A3 | 12883891, 16648665 Closed in the default model.
MAR11783: Facilitated Diffusion Through Uniport Oct2 into Extracellular Space | N-methylsalsolinol [cytosol] => N-methylsalsolinol [extracellular] | several | - | SLC22A2 | 17460754 Closed in the default model.
MAR11784: Facilitated Diffusion Through Uniport Oct2 into Extracellular Space | salsolinol [cytosol] <=> salsolinol [extracellular] | several | 3.6.3.44 | SLC22A2 | 17460754
MAR11785: Transport by Monocarboxylate Transporter-2 into Extracellular Space | H+ [extracellular] + 2-oxobutyrate [extracellular] <=> 2-oxobutyrate [cytosol] + H+ [cytosol] | several | - | SLC16A7 | 9786900, 17502341
MAR05348 | 2-oxobutyrate [cytosol] + H+ [cytosol] => 2-oxobutyrate [mitochondria] + H+ [mitochondria] | several | - | SLC16A8 or SLC16A6 or SLC16A7 or SLC16A3 or SLC16A1 or SLC16A4 or SLC16A5 | 12107270, 12739169, 12829793, 17245649, 18375207, 8476015, 8557697, 9786900
MAR05349 | 2-oxobutyrate [mitochondria] + H+ [inner mitochondria] => 2-oxobutyrate [cytosol] + H+ [mitochondria] | several | - | SLC16A8 or SLC16A6 or SLC16A7 or SLC16A3 or SLC16A1 or SLC16A4 or SLC16A5 | 17603022, 6240978, 7876265 Closed in the default model.
MAR11786: Transport by ABCg2 into Extracellular Space | ATP [cytosol] + H2O [cytosol] + protoporphyrin [cytosol] => ADP [cytosol] + H+ [cytosol] + Pi [cytosol] + protoporphyrin [extracellular] | several | 3.6.3.44 | ABCG2 | 20705604
MAR11788: Tyraminium Proton Symport, Cytosol | H+ [cytosol] + tyramine [cytosol] => H+ [extracellular] + tyramine [extracellular] | several | 3.6.3.44 | SLC29A4 | 16099839 Closed in the default model.
MAR11806: Tyraminium Transport, Cytosol | tyramine [cytosol] <=> tyramine [extracellular] | several | 3.6.3.44 | SLC22A2 or SLC22A3 or SLC22A1 | 16722235
MAR11789: Tryptaminium Transport, Cytosol | H+ [cytosol] + tryptamine [cytosol] => H+ [extracellular] + tryptamine [extracellular] | several | - | SLC29A4 | 16099839, 22396231 Closed in the default model.
MAR11790: Transport by Pmat Transporter into Extracellular Space | H+ [cytosol] + N-methylsalsolinol [cytosol] => H+ [extracellular] + N-methylsalsolinol [extracellular] | several | 3.6.3.44 | SLC29A4 | 26376205 Closed in the default model.
MAR11791: Transport in via Sodium Symport into Extracellular Space | Na+ [extracellular] + selenomethionine [extracellular] => Na+ [cytosol] + selenomethionine [cytosol] | several | - | (CLTRN and SLC6A19) or (ACE2 and SLC6A19) or SLC38A1 or SLC38A2 or SLC22A5 or SLC6A14 | 2723818 Closed in the default model.
MAR11960: Assumed Passive Diffusion into Extracellular Space | selenomethionine [extracellular] <=> selenomethionine [cytosol] | several | - | - | -
MAR11793: Transport (ATP-Dependent) into Extracellular Space | 5(S)-HEPE [cytosol] + ATP [cytosol] + H2O [cytosol] => ADP [cytosol] + H+ [cytosol] + Pi [cytosol] + 5(S)-HEPE [extracellular] | several | - | ABCC1 or ABCC4 | 18353444, 23945567
MAR11794: Transport (ATP-Dependent) into Extracellular Space | 5,15-DiHETE [cytosol] + ATP [cytosol] + H2O [cytosol] => ADP [cytosol] + H+ [cytosol] + Pi [cytosol] + 5,15-DiHETE [extracellular] | several | 3.6.3.44 | ABCC1 or ABCC4 | 18353444, 23945567
MAR11795: Transport (ATP-Dependent) into Extracellular Space | 15-deoxy-prostaglandin J2 [cytosol] + ATP [cytosol] + H2O [cytosol] => ADP [cytosol] + H+ [cytosol] + Pi [cytosol] + 15-deoxy-prostaglandin J2 [extracellular] | several | - | ABCC1 or ABCC4 | 12835412, 18353444 Closed in the default model.
MAR11796: Transport (ATP-Dependent) into Extracellular Space | 11-dehydro-thromboxane B2 [cytosol] + ATP [cytosol] + H2O [cytosol] => ADP [cytosol] + H+ [cytosol] + Pi [cytosol] + 11-dehydro-thromboxane B2 [extracellular] | several | 3.6.3.44 | ABCC1 or ABCC4 | 12835412, 18353444
MAR11801: Transport by Ent1/Ent2 into Extracellular Space | quinonoid dihydrobiopterin [extracellular] <=> quinonoid dihydrobiopterin [cytosol] | several | - | SLC29A1 or SLC29A2 | 20956085
MAR11802: Export Mediated by ATP Binding Cassette (ABC) Transporters | ATP [cytosol] + H2O [cytosol] + sphingosine-1-phosphate [cytosol] => ADP [cytosol] + H+ [cytosol] + Pi [cytosol] + sphingosine-1-phosphate [extracellular] | several | 3.6.3.44 | ABCC1 or ABCA1 | - Closed in the default model.
MAR11807: Facilitated Diffusion Through Uniport Octs Transporters into Extracellular Space | 1,3-diaminopropane [cytosol] <=> 1,3-diaminopropane [extracellular] | several | - | SLC22A2 or SLC22A3 or SLC22A1 | 23458604, 21128598
MAR11812: (3, 4-Dihydroxyphenyl)Acetate (Dopac) Transport, Cytosol | 3,4-dihydroxyphenylacetate [cytosol] <=> 3,4-dihydroxyphenylacetate [extracellular] | several | - | SLC22A8 or SLC22A6 | 14737013
MAR11813: 3, 4-Dihydroxymandelate Transport, Cytosol | 3,4-dihydroxymandelate [cytosol] <=> 3,4-dihydroxymandelate [extracellular] | several | - | SLC22A8 or SLC22A6 | 14737013
MAR11814: 5-Methoxytryptophol Transport, Cytosol | 5-methoxytryptophol [cytosol] <=> 5-methoxytryptophol [extracellular] | several | - | SLC22A8 or SLC22A6 | 14737013
MAR11816: Transport of Isobutyrylglycine into Cytosol | isobutyrylglycine [mitochondria] => isobutyrylglycine [cytosol] | several | - | - | 20836999 Closed in the default model.
MAR11817: Transport of Isobutyrylglycine into Extracellular Space | isobutyrylglycine [cytosol] => isobutyrylglycine [extracellular] | several | 3.1.2.2 | - | 20836999 Closed in the default model.
MAR11819: Transport of N-Acetyl-L-Cysteine into Cytosol | N-acetyl-L-cysteine [mitochondria] <=> N-acetyl-L-cysteine [cytosol] | several | - | - | -
MAR11820: Transport of N-Acetyl-L-Cysteine into Extracellular Space | N-acetyl-L-cysteine [cytosol] <=> N-acetyl-L-cysteine [extracellular] | several | - | - | -
MAR11822: Transport of Trans-4-Coumarate, Mitochondrial | 4-coumarate [mitochondria] <=> 4-coumarate [cytosol] | several | - | - | -
MAR11824: Transport of 4-Hydroxybenzoate, Extracellular Space | 4-hydroxybenzoate [cytosol] => 4-hydroxybenzoate [extracellular] | several | - | - | -
MAR11825: Transport of Succinic Semialdehyde, Mitochondrial | succinate semialdehyde [mitochondria] => succinate semialdehyde [cytosol] | several | - | - | - Closed in the default model.
MAR11826: Transport of Succinic Semialdehyde, Extracellular Space | succinate semialdehyde [cytosol] => succinate semialdehyde [extracellular] | several | 3.1.2.2 | - | - Closed in the default model.
MAR11828: Transport of 15(R)-HEPE, Endoplasmatic Reticulum, Active Transport | 15(R)-HEPE [endoplasmic reticulum] + ATP [endoplasmic reticulum] + H2O [endoplasmic reticulum] => 15(R)-HEPE [cytosol] + ADP [endoplasmic reticulum] + H+ [endoplasmic reticulum] + Pi [endoplasmic reticulum] | several | - | - | 24653705, 9831619, 5555776, 23104810 Closed in the default model.
MAR11829: Transport of 15(R)-HEPE, Extracellular Space, Active Transport | 15(R)-HEPE [cytosol] + ATP [cytosol] + H2O [cytosol] => ADP [cytosol] + H+ [cytosol] + Pi [cytosol] + 15(R)-HEPE [extracellular] | several | 3.1.2.2 | - | 24653705, 9831619, 5555776, 23104810
MAR11831: Transport of Succinic Semialdehyde, Mitochondrial | ecgonine-methyl ester [endoplasmic reticulum] => ecgonine-methyl ester [cytosol] | several | - | - | - Closed in the default model.
MAR11832: Transport of Succinic Semialdehyde, Extracellular Space | ecgonine-methyl ester [cytosol] <=> ecgonine-methyl ester [extracellular] | several | - | - | -
MAR11834: Transport of 12 Hydroxy Arachidonic Acid, Endoplasmatic Reticulum, Active Transport | 12-hydroxy-arachidonate [endoplasmic reticulum] + ATP [endoplasmic reticulum] + H2O [endoplasmic reticulum] => ADP [endoplasmic reticulum] + H+ [endoplasmic reticulum] + Pi [endoplasmic reticulum] + 12-hydroxy-arachidonate [cytosol] | several | - | - | 9831619, 5555776, 23104810
MAR11835: Transport of 12 Hydroxy Arachidonic Acid, Extracellular Space, Active Transport | ATP [cytosol] + H2O [cytosol] + 12-hydroxy-arachidonate [cytosol] => ADP [cytosol] + H+ [cytosol] + Pi [cytosol] + 12-hydroxy-arachidonate [extracellular] | several | - | - | 9831619, 5555776, 23104810
MAR11837: Transport of 18 Hydroxy Arachidonic Acid, Endoplasmatic Reticulum, Active Transport | 18-hydroxy-arachidonate [endoplasmic reticulum] + ATP [endoplasmic reticulum] + H2O [endoplasmic reticulum] => ADP [endoplasmic reticulum] + H+ [endoplasmic reticulum] + Pi [endoplasmic reticulum] + 18-hydroxy-arachidonate [cytosol] | several | - | - | 9831619, 5555776, 23104810
MAR11838: Transport of 18 Hydroxy Arachidonic Acid, Extracellular Space, Active Transport | ATP [cytosol] + H2O [cytosol] + 18-hydroxy-arachidonate [cytosol] => ADP [cytosol] + H+ [cytosol] + Pi [cytosol] + 18-hydroxy-arachidonate [extracellular] | several | - | - | 9831619, 5555776, 23104810
MAR11840: Transport of Squalene, Endoplasmatic Reticulum, within Chylomicron | squalene [endoplasmic reticulum] => squalene [cytosol] | several | - | - | 10998465 Closed in the default model.
MAR11841: Transport of Squalene, Extracellular Space, within Chylomicron | squalene [cytosol] => squalene [extracellular] | several | - | - | 10998465
MAR11845: Transport of 5-Guanidino-2-Oxopentanoic Acid, Peroxisomal | 5-guanidino-2-oxopentanoate [peroxisome] <=> 5-guanidino-2-oxopentanoate [cytosol] | several | - | - | -
MAR11846: Transport of 5-Guanidino-2-Oxopentanoic Acid, Extracellular | 5-guanidino-2-oxopentanoate [cytosol] <=> 5-guanidino-2-oxopentanoate [extracellular] | several | - | - | -
MAR11849: Transport of 3Beta-Hydroxyandrost-5-En-17-One | ATP [cytosol] + dehydroepiandrosterone [cytosol] + H2O [cytosol] => ADP [cytosol] + H+ [cytosol] + Pi [cytosol] + dehydroepiandrosterone [extracellular] | several | - | - | 15448171
MAR11851: Transport of 16Alpha-Hydroxydehydroepiandrosterone, Endoplasmatic Reticulum | 16alpha-hydroxydehydroepiandrosterone [endoplasmic reticulum] + ATP [cytosol] + H2O [cytosol] => ADP [cytosol] + H+ [cytosol] + Pi [cytosol] + 16alpha-hydroxydehydroepiandrosterone [cytosol] | several | - | - | 15290871 Closed in the default model.
MAR11758: Transport of 16Alpha-Hydroxydehydroepiandrosterone, Extracellular | ATP [cytosol] + H2O [cytosol] + 16alpha-hydroxydehydroepiandrosterone [cytosol] => ADP [cytosol] + H+ [cytosol] + Pi [cytosol] + 16alpha-hydroxydehydroepiandrosterone [extracellular] | several | - | ABCB1 | 15290871 Closed in the default model.
MAR11854: Transport of 5Alpha-Androstane-3, 17-Dione, Endoplasmatic Reticulum | 5alpha-androstane-3,17-dione [endoplasmic reticulum] + ATP [cytosol] + H2O [cytosol] => 5alpha-androstane-3,17-dione [cytosol] + ADP [cytosol] + H+ [cytosol] + Pi [cytosol] | several | - | - | 15290871
MAR11760: Transport of 5Alpha-Androstane-3, 17-Dione, Extracellular | 5alpha-androstane-3,17-dione [cytosol] + ATP [cytosol] + H2O [cytosol] => ADP [cytosol] + H+ [cytosol] + Pi [cytosol] + 5alpha-androstane-3,17-dione [extracellular] | several | - | ABCB1 | 15290871
MAR11857: Transport of Estrone, Extracellular | ATP [cytosol] + estrone [cytosol] + H2O [cytosol] => ADP [cytosol] + H+ [cytosol] + Pi [cytosol] + estrone [extracellular] | several | - | - | 15290871, 11105986
MAR11859: Transport of 2-Hydroxyestrone, Extracellular | 2-hydroxyestrone [cytosol] + ATP [cytosol] + H2O [cytosol] => ADP [cytosol] + H+ [cytosol] + Pi [cytosol] + 2-hydroxyestrone [extracellular] | several | - | - | 15290871, 11105986
MAR11872: Transport of Cholesterol-Ester-Palm, Endoplasmatic Reticulum, within Lipoproteins | cholesterol-ester-palm [endoplasmic reticulum] => cholesterol-ester-palm [cytosol] | several | - | - | 10998465 Closed in the default model.
MAR11873: Transport of Cholesterol-Ester-Palm, Extracellular Space, within Lipoproteins | cholesterol-ester-palm [cytosol] => cholesterol-ester-palm [extracellular] | several | - | - | 10998465 Closed in the default model.
MAR11877: Transport of (24S)-24-Hydroxycholesterol, Endoplasmatic Reticulum, within Lipoproteins | 24-hydroxycholesterol [endoplasmic reticulum] => 24-hydroxycholesterol [cytosol] | several | - | - | 10998465 Closed in the default model.
MAR11878: Transport of (24S)-24-Hydroxycholesterol, Extracellular Space, within Lipoproteins | 24-hydroxycholesterol [cytosol] => 24-hydroxycholesterol [extracellular] | several | - | - | 10998465
MAR11882: Transport of 25-Hydroxycholesterol, Endoplasmatic Reticulum, within Lipoproteins | 25-hydroxycholesterol [endoplasmic reticulum] => 25-hydroxycholesterol [cytosol] | several | - | - | 10998465
MAR11883: Transport of 25-Hydroxycholesterol, Extracellular Space, within Lipoproteins | 25-hydroxycholesterol [cytosol] => 25-hydroxycholesterol [extracellular] | several | - | - | 10998465
MAR11885: Transport of Desmosterol, Endoplasmatic Reticulum, within Lipoproteins | desmosterol [endoplasmic reticulum] => desmosterol [cytosol] | several | - | - | 10998465
MAR11886: Transport of Desmosterol, Extracellular Space, within Lipoproteins | desmosterol [cytosol] => desmosterol [extracellular] | several | - | - | 10998465
MAR11890: Transport of 3-Iodo-L-Tyrosine | 3-iodo-L-tyrosine [cytosol] + Na+ [extracellular] <=> Na+ [cytosol] + 3-iodo-L-tyrosine [extracellular] | several | - | - | -
MAR11892: Transport of 3, 5-Diiodo-L-Tyrosine | 3,5-diiodo-L-tyrosine [cytosol] + Na+ [extracellular] <=> Na+ [cytosol] + 3,5-diiodo-L-tyrosine [extracellular] | several | - | - | -
MAR11894: Transport of 13-Cis-Retinoate | 13-cis-retinoate [cytosol] <=> 13-cis-retinoate [extracellular] | several | - | - | -
MAR11896: Transport of 9-Cis-Retinoate | 9-cis-retinoate [cytosol] <=> 9-cis-retinoate [extracellular] | several | - | - | -